One subsystem of AGORA 1.03 Corynebacterium ulcerans 809, a genome-scale metabolic model of Corynebacterium ulcerans 809: 18 reactions and 5 genes.

reaction | equation | compartment | EC | gene rule | PMID
Hydrolysis of L-alanyl-L-aspartate | L-alanyl-L-aspartate + H2O ⇌ L-alanine + L-aspartate(1-) | cytosol | - | (g.3796.peg.561 or g.3796.peg.1463) or g.3796.peg.803 or g.3796.peg.757 or g.3796.peg.19 | -
Hydrolysis of L-alanyl-L-glutamine | L-alanyl-L-glutamine + H2O ⇌ L-alanine + L-glutamine | cytosol | - | (g.3796.peg.561 or g.3796.peg.1463) or g.3796.peg.803 or g.3796.peg.757 or g.3796.peg.19 | -
Hydrolysis of L-alanyl-L-glutamate | L-alanyl-L-glutamate + H2O ⇌ L-alanine + L-glutamate(1-) | cytosol | - | (g.3796.peg.1463 or g.3796.peg.561) or g.3796.peg.803 or g.3796.peg.757 or g.3796.peg.19 | -
Hydrolysis of L-alanylglycine | L-alanylglycine + H2O ⇌ L-alanine + Glycine | cytosol | - | (g.3796.peg.1463 or g.3796.peg.561) or g.3796.peg.803 or g.3796.peg.757 or g.3796.peg.19 | -
Hydrolysis of L-alanyl-L-histidine | L-alanyl-L-histidine + H2O ⇌ L-alanine + L-histidine | cytosol | - | (g.3796.peg.1463 or g.3796.peg.561) or g.3796.peg.803 or g.3796.peg.757 or g.3796.peg.19 | -
Hydrolysis of L-alanyl-L-leucine | L-alanyl-L-leucine + H2O ⇌ L-alanine + L-leucine | cytosol | - | (g.3796.peg.561 or g.3796.peg.1463) or g.3796.peg.803 or g.3796.peg.757 or g.3796.peg.19 | -
Hydrolysis of L-alanyl-L-threonine | L-alanyl-L-threonine + H2O ⇌ L-alanine + L-threonine | cytosol | - | (g.3796.peg.1463 or g.3796.peg.561) or g.3796.peg.803 or g.3796.peg.757 or g.3796.peg.19 | -
Hydrolysis of L-methionyl-L-alanine | H2O + L-methionyl-L-alanine ⇌ L-alanine + L-methionine | cytosol | - | (g.3796.peg.1463 or g.3796.peg.561) or g.3796.peg.803 or g.3796.peg.757 or g.3796.peg.19 | -
Hydrolysis of Glycyl-L-methionine | Glycyl-L-methionine + H2O ⇌ Glycine + L-methionine | cytosol | - | (g.3796.peg.561 or g.3796.peg.1463) or g.3796.peg.803 or g.3796.peg.757 or g.3796.peg.19 | -
Hydrolysis of Glycyl-L-asparagine | Glycyl-L-asparagine + H2O ⇌ L-asparagine + Glycine | cytosol | - | (g.3796.peg.561 or g.3796.peg.1463) or g.3796.peg.803 or g.3796.peg.757 or g.3796.peg.19 | -
Hydrolysis of Glycyl-L-aspartate | Glycyl-L-aspartate + H2O ⇌ L-aspartate(1-) + Glycine | cytosol | - | (g.3796.peg.561 or g.3796.peg.1463) or g.3796.peg.803 or g.3796.peg.757 or g.3796.peg.19 | -
Hydrolysis of Glycyl-L-glutamine | Glycyl-L-glutamine + H2O ⇌ L-glutamine + Glycine | cytosol | - | (g.3796.peg.1463 or g.3796.peg.561) or g.3796.peg.803 or g.3796.peg.757 or g.3796.peg.19 | -
Hydrolysis of Glycyl-L-glutamate | Glycyl-L-glutamate + H2O ⇌ L-glutamate(1-) + Glycine | cytosol | - | (g.3796.peg.1463 or g.3796.peg.561) or g.3796.peg.803 or g.3796.peg.757 or g.3796.peg.19 | -
Hydrolysis of Glycylleucine | Glycylleucine + H2O ⇌ Glycine + L-leucine | cytosol | 3.4.11.2 | (g.3796.peg.1463 or g.3796.peg.561) or g.3796.peg.803 or g.3796.peg.757 or g.3796.peg.19 | -
Hydrolysis of Glycylphenylalanine | Glycylphenylalanine + H2O ⇌ Glycine + L-phenylalanine | cytosol | 3.4.11.2, 3.4.13 | (g.3796.peg.1463 or g.3796.peg.561) or g.3796.peg.803 or g.3796.peg.757 or g.3796.peg.19 | -
Hydrolysis of Prolylglycine | Glycylproline + H2O ⇌ Glycine + L-proline | cytosol | 3.4.13.18 | (g.3796.peg.561 or g.3796.peg.1463) or g.3796.peg.803 or g.3796.peg.757 or g.3796.peg.19 | -
Hydrolysis of Glycyl-L-tyrosine | Glycyl-L-tyrosine + H2O ⇌ Glycine + L-tyrosine | cytosol | - | (g.3796.peg.1463 or g.3796.peg.561) or g.3796.peg.803 or g.3796.peg.757 or g.3796.peg.19 | -
Gly-Cys aminopeptidase | Gly-Cys + H2O → L-cysteine + Glycine | cytosol | - | (g.3796.peg.561 or g.3796.peg.1463) or g.3796.peg.803 or g.3796.peg.757 or g.3796.peg.19 | -

Subsystem: Peptide metabolism